One subsystem of AGORA 1.03 Lactobacillus amylolyticus DSM 11664, a genome-scale metabolic model of Lactobacillus amylolyticus DSM 11664: 9 reactions and 6 genes.

reaction | equation | compartment | EC | gene rule | PMID
6-Amino-2-oxohexanoate cyclation | 6-amino-2-oxohexanoic acid ⇌ 1-piperideine-2-carboxylate + H2O | cytosol | - | - | -
N-acetyl-L,L-diaminopimelate deacetylase irreversible | H2O + N6-Acetyl-LL-2,6-diaminoheptanedioate → LL-2,6-Diaminoheptanedioate + acetate | cytosol | - | 585524.3.peg.104 | -
diaminopimelate epimerase | LL-2,6-Diaminoheptanedioate ⇌ meso-2,6-Diaminoheptanedioate | cytosol | 5.1.1.7 | 585524.3.peg.99 | -
diaminopimelate decarboxylase | meso-2,6-Diaminoheptanedioate + H+ → CO2 + L-lysinium(1+) | cytosol | 4.1.1.20 | 585524.3.peg.102 | -
dihydrodipicolinate synthase | L-Aspartate 4-semialdehyde + pyruvate → 2,3-Dihydrodipicolinate + 2 H2O + H+ | cytosol | - | 585524.3.peg.105 | -
dihydrodipicolinate reductase (NADPH) | 2,3-Dihydrodipicolinate + H+ + NADPH → NADP+ + 2,3,4,5-Tetrahydrodipicolinate | cytosol | 1.3.1.26 | 585524.3.peg.106 | -
L,L-diaminopimelate aminotransferase (irreversible) | L-glutamate(1-) + H2O + H+ + 2,3,4,5-Tetrahydrodipicolinate → LL-2,6-Diaminoheptanedioate + 2-Oxoglutarate | cytosol | - | - | -
Acetyl-L,L-diaminopimelate aminotransferase | 2-Oxoglutarate + N6-Acetyl-LL-2,6-diaminoheptanedioate ⇌ N Acetyl L 2 amino 6 oxopimelate + L-glutamate(1-) | cytosol | - | 585524.3.peg.107 | -
L-2-Amino-6-oxopimelate conversion to 2,3,4,5-Tetrahydrodipicolinate (spontaneous) | L-2-Amino-6-oxopimelate → H2O + H+ + 2,3,4,5-Tetrahydrodipicolinate | cytosol | - | - | -

Genes: 585524.3.peg.107, 585524.3.peg.104, 585524.3.peg.102, 585524.3.peg.99, 585524.3.peg.106, 585524.3.peg.105

Subsystem: Lysine metabolism